Path2Models BMID000000140728: Lipoic acid metabolism
Organism: Shewanella sp. (strain W3-18-1)
4 reactions and 2 genes.
The model assigns no subsystems; reactions are grouped by the KEGG pathway of their KEGG reaction, so a group may be only a fragment of its pathway. Arrows are two-way because the pipeline did not curate directions.

1. protein N6-(octanoyl)lysine:sulfur sulfurtransferase (MNXR60506_i), EC 2.8.1.8
   2 5'-deoxyadenosine + 2 L-methionine zwitterion + a [lipoyl-carrier protein] N6-lipoyl-L-lysine <=> 2 S-adenosyl-L-methionine + Protein N6-(octanoyl)lysine + 2 a sulfur acceptor  (intracellular)
   Genes: Sputw3181_1027
   KEGG R07767

2. octanoyl-[acp]:protein N6-octanoyltransferase (MNXR48828_i), EC 2.3.1.181
   apoprotein + octanoyl-[acyl-carrier protein] <=> Protein N6-(octanoyl)lysine + holo-[acyl-carrier protein]  (intracellular)
   Genes: Sputw3181_1028
   KEGG R07766

3. lipoyl-[acp]:protein N6-lipoyltransferase (MNXR60508_i), EC 2.3.1.181
   holo-[acyl-carrier protein] + a [lipoyl-carrier protein] N6-lipoyl-L-lysine <=> Lipoyl-[acp] + apoprotein  (intracellular)
   Genes: Sputw3181_1028
   KEGG R07769

4. octanoyl-[acp]:sulfur sulfurtransferase (MNXR60507_i), EC 2.8.1.8
   2 5'-deoxyadenosine + 2 L-methionine zwitterion + Lipoyl-[acp] <=> 2 S-adenosyl-L-methionine + 2 a sulfur acceptor + octanoyl-[acyl-carrier protein]  (intracellular)
   Genes: Sputw3181_1027
   KEGG R07768